Lactobacillus plantarum strain CIP104448 (Tjmoutinho/Lactobacillus): Starch and sucrose metabolism
Organism: Lactiplantibacillus plantarum
8 reactions and 14 genes.
The model file names no subsystems; reactions are grouped by the subsystem or pathway that their identifiers have in BiGG, VMH, KEGG or MetaCyc, so a group may be only a fragment of its pathway.

reaction | equation | compartment | EC | gene rule | PMID
ATP:alpha-D-glucose-1-phosphate adenylyltransferase | ATP + Glucose-1-phosphate ⇌ PPi + ADPglucose | cytosol | 2.7.7.27 | (1590_._145_._peg_._2299 or 1590_._145_._peg_._2668) and (1590_._145_._peg_._2300 or 1590_._145_._peg_._2669) | -
alpha,alpha-Trehalose:orthophosphate beta-D-glucosyltransferase | Phosphate + TRHL ⇌ D-Glucose + beta-D-Glucose 1-phosphate | cytosol | 2.4.1.64 | 1590_._145_._peg_._149 or 1590_._145_._peg_._1626 | -
Maltose:phosphate 1-beta-D-glucosyltransferase | Phosphate + Maltose ⇌ D-Glucose + beta-D-Glucose 1-phosphate | cytosol | 2.4.1.8 | 1590_._145_._peg_._149 or 1590_._145_._peg_._1626 | -
alpha,alpha-Trehalose-6-phosphate phosphoglucohydrolase | H2O + Trehalose 6-phosphate ⇌ D-Glucose + D-glucose-6-phosphate | cytosol | 3.2.1.122, 3.2.1.93 | 1590_._145_._peg_._1690 | -
Maltodextrin glucosidase (maltotriose) | H2O + Amylotriose ⇌ D-Glucose + Maltose | cytosol | 2.4.1.8, 3.2.1.20 | 1590_._145_._peg_._1619 or 1590_._145_._peg_._1634 or 1590_._145_._peg_._1637 | -
maltose glucohydrolase | H2O + Maltose → 2 D-Glucose | cytosol | 3.2.1.20 | 1590_._145_._peg_._1619 or 1590_._145_._peg_._1634 or 1590_._145_._peg_._1637 | -
beta-D-Glucose 1-phosphate 1,6-phosphomutase | beta-D-Glucose 1-phosphate ⇌ beta-D-Glucose 6-phosphate | cytosol | 5.4.2.6 | (1590_._145_._peg_._2262 or 1590_._145_._peg_._2293 or 1590_._145_._peg_._3229) or (1590_._145_._peg_._2262 or 1590_._145_._peg_._2293 or 1590_._145_._peg_._3229) | -
3-phospho-D-glyceroyl-phosphate:alpha-D-glucose-1-phosphate 6-phosphotransferase | H+ + Glucose-1-phosphate + 1,3-Bisphospho-D-glycerate ⇌ 3-Phosphoglycerate + alpha-D-glucose-1,6-biphosphate | cytosol | 2.7.1.106 | 1590_._145_._peg_._1188 | -

Genes: 1590_._145_._peg_._1619, 1590_._145_._peg_._1634, 1590_._145_._peg_._1637, 1590_._145_._peg_._2299, 1590_._145_._peg_._2668, 1590_._145_._peg_._2300, 1590_._145_._peg_._2669, 1590_._145_._peg_._149, 1590_._145_._peg_._1626, 1590_._145_._peg_._1188, 1590_._145_._peg_._2262, 1590_._145_._peg_._2293, 1590_._145_._peg_._3229, 1590_._145_._peg_._1690